pyruvate fermentation to (S)-acetoin in an organism or community that the file does not name
Subsystem of Oscillatoria-nigro-viridis (paromita98/RECONSTRUCTION-OF-GENOME-SCALE-METABOLIC-MODEL), a genome-scale metabolic model of an organism or community that the file does not name. It holds 8 reactions and 2 genes.

1. Acetoin:NAD+ oxidoreductase, EC 1.1.1.304
   NAD + ACTN <=> H+ + NADH + DTYL  (cytosol)

2. pyruvate:pyruvate acetaldehydetransferase (decarboxylating), EC 2.2.1.6, 4.1.3.18
   H+ + 2 Pyruvate => CO2 + ALCTT  (cytosol)
   Genes: NC_019729_1_1106885_1108567 or NC_019729_1_151868_150264

3. 2-Acetolactate pyruvate-lyase (carboxylating), EC 2.2.1.6, 4.1.3.18
   ALCTT + TPP <=> Pyruvate + 2-Hydroxyethyl-ThPP  (cytosol)
   Genes: NC_019729_1_1106885_1108567 or NC_019729_1_151868_150264

4. pyruvate:thiamin diphosphate acetaldehydetransferase (decarboxylating), EC 2.2.1.6, 4.1.3.18
   H+ + Pyruvate + TPP => CO2 + 2-Hydroxyethyl-ThPP  (cytosol)
   Genes: NC_019729_1_1106885_1108567 or NC_019729_1_151868_150264

5. (S)-2-Aceto-2-hydroxybutanoate pyruvate-lyase (carboxylating), EC 2.2.1.6, 4.1.3.18
   2-Hydroxyethyl-ThPP + 2-Oxobutyrate <=> TPP + 2-Aceto-2-hydroxybutanoate  (cytosol)
   Genes: NC_019729_1_1106885_1108567 or NC_019729_1_151868_150264

6. (S)-2-Acetolactate pyruvate-lyase (carboxylating), EC 2.2.1.6, 4.1.3.18
   TPP + (2S)-2-hydroxy-2-methyl-3-oxobutanoate <=> Pyruvate + 2-Hydroxyethyl-ThPP  (cytosol)
   Genes: NC_019729_1_1106885_1108567 or NC_019729_1_151868_150264

7. pyruvate:2-oxobutanoate acetaldehydetransferase (decarboxylating), EC 2.2.1.6, 4.1.3.18
   H+ + Pyruvate + 2-Oxobutyrate => CO2 + 2-Aceto-2-hydroxybutanoate  (cytosol)
   Genes: NC_019729_1_1106885_1108567 or NC_019729_1_151868_150264

8. pyruvate:pyruvate acetaldehydetransferase (decarboxylating), EC 2.2.1.6, 4.1.3.18
   H+ + 2 Pyruvate => CO2 + (2S)-2-hydroxy-2-methyl-3-oxobutanoate  (cytosol)
   Genes: NC_019729_1_1106885_1108567 or NC_019729_1_151868_150264